AGORA 1.03 Dyadobacter fermentans DSM 18053: Terpenoid backbone biosynthesis
Organism: Dyadobacter fermentans DSM 18053
18 reactions and 10 genes.

- Glyceraldehyde 3-phosphate + H+ + pyruvate → CO2 + 1-deoxy-D-xylulose 5-phosphate in the cytosol. 1-deoxy-D-xylulose 5-phosphate synthase (EC 2.2.1.7), encoded by 471854.4.peg.259 or 471854.4.peg.260.
- 1-deoxy-D-xylulose 5-phosphate + H+ + NADPH ⇌ 2-C-methyl-D-erythritol 4-phosphate + NADP+ in the cytosol. 1-deoxy-D-xylulose reductoisomerase, reversible, encoded by g.1690.peg.3357.
- 2-C-methyl-D-erythritol 4-phosphate + CTP + H+ → 4-(cytidine 5-diphospho)-2-C-methyl-D-erythritol + Diphosphate in the cytosol. 2-C-methyl-D-erythritol 4-phosphate cytidylyltransferase (EC 2.7.7.60), encoded by g.1690.peg.2763.
- 4-(cytidine 5-diphospho)-2-C-methyl-D-erythritol + ATP → 2-phospho-4-(cytidine 5-diphospho)-2-C-methyl-D-erythritol + ADP + H+ in the cytosol. 4-(cytidine 5-diphospho)-2-C-methyl-D-erythritol kinase (EC 2.7.1.148), encoded by g.1690.peg.3235.
- 2-phospho-4-(cytidine 5-diphospho)-2-C-methyl-D-erythritol → 2-C-methyl-D-erythritol 2,4-cyclodiphosphate + CMP in the cytosol. 2-C-methyl-D-erythritol 2,4-cyclodiphosphate synthase (EC 4.6.1.12), encoded by g.1690.peg.2776.
- 2-C-methyl-D-erythritol 2,4-cyclodiphosphate + NADH → 1-hydroxy-2-methyl-2-(E)-butenyl 4-diphosphate + H2O + NAD+ in the cytosol. 2C-methyl-D-erythritol 2,4 cyclodiphosphate dehydratase, encoded by g.1690.peg.4898.
- 1-hydroxy-2-methyl-2-(E)-butenyl 4-diphosphate + H+ + NADH → Dimethylallyl diphosphate + H2O + NAD+ in the cytosol. 1-hydroxy-2-methyl-2-(E)-butenyl 4-diphosphate reductase (dmpp) (EC 1.17.1.2), encoded by g.1690.peg.2830.
- 1-hydroxy-2-methyl-2-(E)-butenyl 4-diphosphate + H+ + NADPH ⇌ Dimethylallyl diphosphate + H2O + NADP+ in the cytosol. 4-hydroxy-3-methylbut-2-enyl diphosphate reductase (NADP), reversible, encoded by g.1690.peg.2830.
- 1-hydroxy-2-methyl-2-(E)-butenyl 4-diphosphate + H+ + NADH → H2O + Isopentenyl diphosphate + NAD+ in the cytosol. 1-hydroxy-2-methyl-2-(E)-butenyl 4-diphosphate reductase (ipdp) (EC 1.17.1.2), encoded by g.1690.peg.2830.
- 2-trans,6-trans,10-trans-geranylgeranyl diphosphate(3-) + Isopentenyl diphosphate → all-trans-Pentaprenyl diphosphate + Diphosphate in the cytosol. geranylgeranyltranstransferase (EC 2.5.1.81), encoded by g.1690.peg.4877.
- Isopentenyl diphosphate + all-trans-Pentaprenyl diphosphate → all-trans-Hexaprenyl diphosphate + Diphosphate in the cytosol. trans-pentaprenyltranstransferase (EC 2.5.1.-), encoded by g.1690.peg.4877.
- all-trans-Hexaprenyl diphosphate + Isopentenyl diphosphate → all-trans-Heptaprenyl diphosphate + Diphosphate in the cytosol. trans-hexaprenyltranstransferase (EC 2.5.1.-), encoded by g.1690.peg.4877.
- all-trans-Heptaprenyl diphosphate + Isopentenyl diphosphate → all-trans-Octaprenyl diphosphate + Diphosphate in the cytosol. all-trans-Heptaprenyltransferase, encoded by g.1690.peg.4877.
- Farnesyl diphosphate + 4 Isopentenyl diphosphate → all-trans-Heptaprenyl diphosphate + 4 Diphosphate in the cytosol. prenyl transferase, no gene assigned.
- 1-hydroxy-2-methyl-2-(E)-butenyl 4-diphosphate + H+ + NADPH → H2O + Isopentenyl diphosphate + NADP+ in the cytosol. isopentenyl-diphosphateNAD(P)+ oxidoreductase, encoded by g.1690.peg.2830.
- 2 2-trans,6-trans,10-trans-geranylgeranyl diphosphate(3-) ⇌ Prephytoene diphosphate + Diphosphate in the cytosol. geranylgeranyltransferase, encoded by g.1690.peg.1212.
- Prephytoene diphosphate ⇌ Phytoene + Diphosphate in the cytosol. geranylgeranyltransferase, encoded by g.1690.peg.1212.
- Prephytoene diphosphate ⇌ 15-cis-Phytoene + Diphosphate in the cytosol. geranylgeranyltransferase, encoded by g.1690.peg.1212.